# Aminoacyl-tRNA biosynthesis - Lacticaseibacillus rhamnosus Lc 705
KEGG pathway lrl00970
Organism: Lacticaseibacillus rhamnosus Lc 705 (Prokaryotes > Bacteria > Bacilli > Lacticaseibacillus)
Genes are placed on KEGG's reference pathway by orthology. The organism may not use every step.
Class: Genetic Information Processing > Translation

Reactions:
* L-Tyrosine => L-Tyrosyl-tRNA(Tyr). ATP + L-Tyrosine + tRNA(Tyr) <=> AMP + Diphosphate + L-Tyrosyl-tRNA(Tyr) (R02918, EC 6.1.1.1). Catalysed by tyrosyl-tRNA synthetase: tyrS (LC705_02017).
* L-Alanine => L-Alanyl-tRNA. ATP + L-Alanine + tRNA(Ala) <=> AMP + Diphosphate + L-Alanyl-tRNA (R03038, EC 6.1.1.7). Catalysed by alanyl-tRNA synthetase: alaS (LC705_00761).
* L-Arginine => L-Arginyl-tRNA(Arg). ATP + L-Arginine + tRNA(Arg) <=> AMP + Diphosphate + L-Arginyl-tRNA(Arg) (R03646, EC 6.1.1.19). Catalysed by arginyl-tRNA synthetase: argS (LC705_01769).
* L-Asparagine => L-Asparaginyl-tRNA(Asn). ATP + L-Asparagine + tRNA(Asn) <=> AMP + Diphosphate + L-Asparaginyl-tRNA(Asn) (R03648, EC 6.1.1.22). Catalysed by asparaginyl-tRNA synthetase: asnS (LC705_01506).
* L-Asparaginyl-tRNA(Asn) => L-Aspartyl-tRNA(Asn). L-Asparaginyl-tRNA(Asn) + L-Glutamate + Orthophosphate + ADP <=> L-Aspartyl-tRNA(Asn) + L-Glutamine + ATP + H2O (R04212, EC 6.3.5.6). Catalysed by aspartyl-tRNA(Asn)/glutamyl-tRNA(Gln) amidotransferase subunit A: gatA (LC705_01098); aspartyl-tRNA(Asn)/glutamyl-tRNA(Gln) amidotransferase subunit B: gatB (LC705_01099); aspartyl-tRNA(Asn)/glutamyl-tRNA(Gln) amidotransferase subunit C: gatC (LC705_01097).
* L-Cysteine => L-Cysteinyl-tRNA(Cys). ATP + L-Cysteine + tRNA(Cys) <=> AMP + Diphosphate + L-Cysteinyl-tRNA(Cys) (R03650, EC 6.1.1.16). Catalysed by cysteinyl-tRNA synthetase: cysS (LC705_02319).
* L-Glutamate => L-Glutamyl-tRNA(Gln). ATP + L-Glutamate + tRNA(Gln) <=> AMP + Diphosphate + L-Glutamyl-tRNA(Gln) (R03651, EC 6.1.1.24). Catalysed by nondiscriminating glutamyl-tRNA synthetase: gltX (LC705_02323).
* Glutaminyl-tRNA => L-Glutamyl-tRNA(Gln). Glutaminyl-tRNA + L-Glutamate + Orthophosphate + ADP <=> L-Glutamyl-tRNA(Gln) + L-Glutamine + ATP + H2O (R03905, EC 6.3.5.7). Catalysed by aspartyl-tRNA(Asn)/glutamyl-tRNA(Gln) amidotransferase subunit A: gatA; aspartyl-tRNA(Asn)/glutamyl-tRNA(Gln) amidotransferase subunit B: gatB; aspartyl-tRNA(Asn)/glutamyl-tRNA(Gln) amidotransferase subunit C: gatC.
* Glycine => Glycyl-tRNA(Gly). ATP + Glycine + tRNA(Gly) <=> AMP + Diphosphate + Glycyl-tRNA(Gly) (R03654, EC 6.1.1.14). Catalysed by glycyl-tRNA synthetase alpha chain: glyQ (LC705_01529); glycyl-tRNA synthetase beta chain: glyS (LC705_01528).
* L-Histidine => L-Histidyl-tRNA(His). ATP + L-Histidine + tRNA(His) <=> AMP + Diphosphate + L-Histidyl-tRNA(His) (R03655, EC 6.1.1.21). Catalysed by histidyl-tRNA synthetase: hisS (LC705_01547).
* L-Isoleucine => L-Isoleucyl-tRNA(Ile). ATP + L-Isoleucine + tRNA(Ile) <=> AMP + Diphosphate + L-Isoleucyl-tRNA(Ile) (R03656, EC 6.1.1.5). Catalysed by isoleucyl-tRNA synthetase: ileS (LC705_01309).
* L-Leucine => L-Leucyl-tRNA. ATP + L-Leucine + tRNA(Leu) <=> AMP + Diphosphate + L-Leucyl-tRNA (R03657, EC 6.1.1.4). Catalysed by leucyl-tRNA synthetase: leuS (LC705_00899).
* L-Lysine => L-Lysyl-tRNA. ATP + L-Lysine + tRNA(Lys) <=> AMP + Diphosphate + L-Lysyl-tRNA (R03658, EC 6.1.1.6). Catalysed by lysyl-tRNA synthetase, class II: lysS (LC705_02514).
* L-Methionine => L-Methionyl-tRNA. ATP + L-Methionine + tRNA(Met) <=> AMP + Diphosphate + L-Methionyl-tRNA (R03659, EC 6.1.1.10). Catalysed by methionyl-tRNA synthetase: metG (LC705_02592).
* L-Methionyl-tRNA + 10-Formyltetrahydrofolate <=> Tetrahydrofolate + N-Formylmethionyl-tRNA (R03940, EC 2.1.2.9). Catalysed by methionyl-tRNA formyltransferase: fmt (LC705_01651).
* L-Phenylalanine => L-Phenylalanyl-tRNA(Phe). ATP + L-Phenylalanine + tRNA(Phe) <=> AMP + Diphosphate + L-Phenylalanyl-tRNA(Phe) (R03660, EC 6.1.1.20). Catalysed by phenylalanyl-tRNA synthetase alpha chain: pheS (LC705_01701); phenylalanyl-tRNA synthetase beta chain: pheT (LC705_01700).
* L-Proline => L-Prolyl-tRNA(Pro). ATP + L-Proline + tRNA(Pro) <=> AMP + Diphosphate + L-Prolyl-tRNA(Pro) (R03661, EC 6.1.1.15). Catalysed by prolyl-tRNA synthetase: proS (LC705_01601).
* L-Serine => L-Seryl-tRNA(Ser). ATP + L-Serine + tRNA(Ser) <=> AMP + Diphosphate + L-Seryl-tRNA(Ser) (R03662, EC 6.1.1.11). Catalysed by seryl-tRNA synthetase: serS (LC705_01877).
* L-Threonine => L-Threonyl-tRNA(Thr). ATP + L-Threonine + tRNA(Thr) <=> AMP + Diphosphate + L-Threonyl-tRNA(Thr) (R03663, EC 6.1.1.3). Catalysed by threonyl-tRNA synthetase: thrS (LC705_01734).
* L-Tryptophan => L-Tryptophanyl-tRNA(Trp). ATP + L-Tryptophan + tRNA(Trp) <=> AMP + Diphosphate + L-Tryptophanyl-tRNA(Trp) (R03664, EC 6.1.1.2). Catalysed by tryptophanyl-tRNA synthetase: trpS (LC705_02617).
* L-Valine => L-Valyl-tRNA(Val). ATP + L-Valine + tRNA(Val) <=> AMP + Diphosphate + L-Valyl-tRNA(Val) (R03665, EC 6.1.1.9). Catalysed by valyl-tRNA synthetase: valS (LC705_01277).
* L-Aspartate => L-Aspartyl-tRNA(Asp). tRNA(Asp) + L-Aspartate + ATP <=> L-Aspartyl-tRNA(Asp) + Diphosphate + AMP (R05577, EC 6.1.1.12). Catalysed by aspartyl-tRNA synthetase: aspS (LC705_01546).
* L-Glutamate => L-Glutamyl-tRNA(Glu). tRNA(Glu) + L-Glutamate + ATP <=> L-Glutamyl-tRNA(Glu) + Diphosphate + AMP (R05578, EC 6.1.1.24). Catalysed by nondiscriminating glutamyl-tRNA synthetase: gltX.
* L-Serine => L-Seryl-tRNA(Sec). ATP + L-Serine + tRNA(Sec) <=> AMP + Diphosphate + L-Seryl-tRNA(Sec) (R08218, EC 6.1.1.11). Catalysed by seryl-tRNA synthetase: serS.
* L-Seryl-tRNA(Sec) => L-Selenocysteinyl-tRNA(Sec). L-Seryl-tRNA(Sec) + Selenophosphoric acid <=> L-Selenocysteinyl-tRNA(Sec) + Orthophosphate (R08219, EC 2.9.1.1). Catalysed by L-seryl-tRNA(Ser) seleniumtransferase: selA (LC705_02711).

Other genes on the map:
* tRNA-Ala (LC705_02955): tRNA-Ala [K14218]
* tRNA-Ala (LC705_02967): tRNA-Ala [K14218]
* tRNA-Ala (LC705_02973): tRNA-Ala [K14218]
* tRNA-Ala (LC705_02974): tRNA-Ala [K14218]
* tRNA-Arg (LC705_02914): tRNA-Arg [K14219]
* tRNA-Arg (LC705_02919): tRNA-Arg [K14219]
* tRNA-Arg (LC705_02944): tRNA-Arg [K14219]
* tRNA-Arg (LC705_02945): tRNA-Arg [K14219]
* tRNA-Arg (LC705_02948): tRNA-Arg [K14219]
* tRNA-Arg (LC705_02961): tRNA-Arg [K14219]
* tRNA-Asn (LC705_02940): tRNA-Asn [K14220]
* tRNA-Asn (LC705_02964): tRNA-Asn [K14220]
* tRNA-Asn (LC705_02968): tRNA-Asn [K14220]
* tRNA-Asp (LC705_02924): tRNA-Asp [K14221]
* tRNA-Asp (LC705_02932): tRNA-Asp [K14221]
* tRNA-Cys (LC705_02938): tRNA-Cys [K14222]
* tRNA-Gln (LC705_02937): tRNA-Gln [K14223]
* tRNA-Gln (LC705_02947): tRNA-Gln [K14223]
* tRNA-Glu (LC705_02929): tRNA-Glu [K14224]
* tRNA-Glu (LC705_02946): tRNA-Glu [K14224]
* tRNA-Glu (LC705_02950): tRNA-Glu [K14224]
* tRNA-Gly (LC705_02918): tRNA-Gly [K14225]
* tRNA-Gly (LC705_02926): tRNA-Gly [K14225]
* tRNA-Gly (LC705_02959): tRNA-Gly [K14225]
* tRNA-Gly (LC705_02962): tRNA-Gly [K14225]
* tRNA-Gly (LC705_02970): tRNA-Gly [K14225]
* tRNA-His (LC705_02936): tRNA-His [K14226]
* tRNA-Ile (LC705_02927): tRNA-Ile [K14227]
* tRNA-Ile (LC705_02954): tRNA-Ile [K14227]
* tRNA-Ile (LC705_02966): tRNA-Ile [K14227]
* tRNA-Leu (LC705_02939): tRNA-Leu [K14228]
* tRNA-Leu (LC705_02949): tRNA-Leu [K14228]
* tRNA-Leu (LC705_02958): tRNA-Leu [K14228]
* tRNA-Leu (LC705_02960): tRNA-Leu [K14228]
* tRNA-Leu (LC705_02972): tRNA-Leu [K14228]
* tRNA-Lys (LC705_02916): tRNA-Lys [K14229]
* tRNA-Lys (LC705_02952): tRNA-Lys [K14229]
* tRNA-Lys (LC705_02957): tRNA-Lys [K14229]
* tRNA-Met (LC705_02921): tRNA-Met [K14230]
* tRNA-Met (LC705_02922): tRNA-Met [K14230]
* tRNA-Met (LC705_02923): tRNA-Met [K14230]
* tRNA-Met (LC705_02931): tRNA-Met [K14230]
* tRNA-Phe (LC705_02925): tRNA-Phe [K14231]
* tRNA-Phe (LC705_02933): tRNA-Phe [K14231]
* tRNA-Pro (LC705_02920): tRNA-Pro [K14232]
* tRNA-Pro (LC705_02963): tRNA-Pro [K14232]
* tRNA-Ser (LC705_02928): tRNA-Ser [K14233]
* tRNA-Ser (LC705_02930): tRNA-Ser [K14233]
* tRNA-Ser (LC705_02941): tRNA-Ser [K14233]
* tRNA-Ser (LC705_02971): tRNA-Ser [K14233]
* tRNA-Thr (LC705_02917): tRNA-Thr [K14234]
* tRNA-Thr (LC705_02951): tRNA-Thr [K14234]
* tRNA-Thr (LC705_02953): tRNA-Thr [K14234]
* tRNA-Trp (LC705_02935): tRNA-Trp [K14235]
* tRNA-Tyr (LC705_02934): tRNA-Tyr [K14236]
* tRNA-Tyr (LC705_02969): tRNA-Tyr [K14236]
* tRNA-Val (LC705_02915): tRNA-Val [K14237]
* tRNA-Val (LC705_02943): tRNA-Val [K14237]
* tRNA-Val (LC705_02956): tRNA-Val [K14237]
